One subsystem of Hyphomicrobium-nitrativorans (paromita98/RECONSTRUCTION-OF-GENOME-SCALE-METABOLIC-MODEL), a genome-scale metabolic model of Hyphomicrobium nitrativorans: 16 reactions and 5 genes.

1. 4-Hydroxybenzoylformate carboxy-lyase, EC 4.1.1.7
   H+ + 4-Hydroxybenzoylformate -> CO2 + p-Hydroxybenzaldehyde  (cytosol)

2. 4-hydroxybenzaldehyde:NAD+ oxidoreductase, EC 1.2.1.28
   H2O + NAD + p-Hydroxybenzaldehyde <-> 2 H+ + NADH + 4-Hydroxybenzoate  (cytosol)
   Genes: NC_022997_1_1481145_1479727 or NC_022997_1_2432371_2430950 or NC_022997_1_2652127_2653641

3. 4-Hydroxybenzaldehyde:NADP+ oxidoreductase, EC 1.2.1.7
   H2O + NADP + p-Hydroxybenzaldehyde <-> 2 H+ + NADPH + 4-Hydroxybenzoate  (cytosol)

4. mandelate racemase, EC 5.1.2.2
   (S)-Mandelate <-> (R)-Mandelate  (cytosol)

5. (S)-4-Hydroxymandelate racemase, EC 5.1.2.2
   (S)-4-Hydroxymandelate <-> (R)-4-Hydroxymandelate  (cytosol)

6. p-Methylbenzaldehyde:NADP+ oxidoreductase, EC 1.2.1.28
   H2O + NADP + p-Tolualdehyde <-> 2 H+ + NADPH + Toluate  (cytosol)
   Genes: NC_022997_1_1481145_1479727

7. Benzaldehyde dehydrogenase, EC 1.2.1.7
   H2O + NAD + p-Tolualdehyde <-> 2 H+ + NADH + Toluate  (cytosol)

8. rxn03934, EC 1.2.1.28
   H2O + NADP + o-Tolualdehyde <-> 2 H+ + NADPH + o-Toluate  (cytosol)
   Genes: NC_022997_1_1481145_1479727

9. rxn03935, EC 1.2.1.28
   H2O + NADP + m-Tolualdehyde <-> 2 H+ + NADPH + m-toluate  (cytosol)
   Genes: NC_022997_1_1481145_1479727

10. Benzaldehyde dehydrogenase, EC 1.2.1.7
   H2O + NAD + m-Tolualdehyde <-> 2 H+ + NADH + m-toluate  (cytosol)

11. (S)-2-hydroxy-2-phenylacetate:acceptor 2-oxidoreductase, EC 1.1.99.31
   H+ + FMN + (S)-Mandelate -> Benzoylformate + FMNH2  (cytosol)

12. benzoylformate carboxy-lyase (benzaldehyde-forming), EC 4.1.1.7
   H+ + Benzoylformate -> CO2 + Benzaldehyde  (cytosol)

13. Benzaldehyde:NAD+ oxidoreductase, EC 1.2.1.29
   H2O + NAD + Benzaldehyde <-> 2 H+ + NADH + Benzoate  (cytosol)
   Genes: NC_022997_1_1481139_1479727 or NC_022997_1_2173845_2172439 or NC_022997_1_2432371_2430950

14. benzaldehyde:NADP+ oxidoreductase, EC 1.2.1.7
   H2O + NADP + Benzaldehyde <-> 2 H+ + NADPH + Benzoate  (cytosol)

15. 3-hydroxybenzaldehyde:NADP+ oxidoreductase, EC 1.2.1.7
   H2O + NADP + 3-Hydroxybenzaldehyde <-> 2 H+ + NADPH + 3-Hydroxybenzoate  (cytosol)

16. 3-hydroxybenzaldehyde:NAD+ oxidoreductase, EC 1.2.1.28
   H2O + NAD + 3-Hydroxybenzaldehyde <-> 2 H+ + NADH + 3-Hydroxybenzoate  (cytosol)
   Genes: NC_022997_1_1481145_1479727 or NC_022997_1_2432371_2430950 or NC_022997_1_2652127_2653641

Subsystem: mandelate degradation I